Carbon fixation pathways in prokaryotes - Chlamydia trachomatis F/SWFPminus
KEGG pathway ctfw00720
Organism: Chlamydia trachomatis F/SWFPminus (Prokaryotes > Bacteria > Chlamydiota > Chlamydia)
Projected from a reference pathway through KEGG orthologs, so not all of it need apply to this organism.
Class: Metabolism > Energy metabolism

## Reactions
* Acetyl-CoA => Malonyl-CoA. ATP + Acetyl-CoA + HCO3- <=> ADP + Orthophosphate + Malonyl-CoA (R00742, EC 6.4.1.2). Catalysed by acetyl-CoA carboxylase, biotin carboxylase subunit: accC (SWFP_1301); acetyl-CoA carboxylase carboxyl transferase subunit alpha: accA (SWFP_2841); acetyl-CoA carboxylase carboxyl transferase subunit beta: accD (SWFP_3121); acetyl-CoA carboxylase biotin carboxyl carrier protein: accB (SWFP_1291).
* Succinate <=> Fumarate. Quinone + Succinate <=> Hydroquinone + Fumarate (R02164, EC 1.3.5.1). Catalysed by succinate dehydrogenase flavoprotein subunit: sdhA (SWFP_6391); succinate dehydrogenase iron-sulfur subunit: sdhB (SWFP_6381).
* Fumarate <=> (S)-Malate. (S)-Malate <=> Fumarate + H2O (R01082, EC 4.2.1.2). Catalysed by fumarate hydratase, class II: fumC (SWFP_9401).
* Oxaloacetate => (S)-Malate. (S)-Malate + NAD+ <=> Oxaloacetate + NADH + H+ (R00342, EC 1.1.1.37). Catalysed by malate dehydrogenase: mdhC (SWFP_4041).
* Succinate => Succinyl-CoA. ATP + Succinate + CoA <=> ADP + Orthophosphate + Succinyl-CoA (R00405, EC 6.2.1.5). Catalysed by succinyl-CoA synthetase alpha subunit: sucD (SWFP_9041); succinyl-CoA synthetase beta subunit: sucC (SWFP_9031).
* 10-Formyltetrahydrofolate => 5,10-Methenyltetrahydrofolate. 5,10-Methenyltetrahydrofolate + H2O <=> 10-Formyltetrahydrofolate + H+ (R01655, EC 3.5.4.9). Catalysed by methylenetetrahydrofolate dehydrogenase (NADP+) / methenyltetrahydrofolate cyclohydrolase: folD (SWFP_0841).
* 5,10-Methenyltetrahydrofolate => 5,10-Methylenetetrahydrofolate. 5,10-Methylenetetrahydrofolate + NADP+ <=> 5,10-Methenyltetrahydrofolate + NADPH (R01220, EC 1.5.1.5). Catalysed by methylenetetrahydrofolate dehydrogenase (NADP+) / methenyltetrahydrofolate cyclohydrolase: folD.
